One subsystem of EMBL GEMs Porphyromonas gingivicanis JCM 15907, a genome-scale metabolic model of Porphyromonas gingivicanis JCM 15907: 3 reactions and 3 genes.
The model file names no subsystems; reactions are grouped by the subsystem or pathway that their identifiers have in BiGG, VMH, KEGG or MetaCyc, so a group may be only a fragment of its pathway.

- Agmatine + H2O → H+ + Ammonium + N-Carbamoylputrescine in the cytosol. Agmatine deaminase (EC 3.5.3.12), encoded by WP_051522384.1.
- 2 H+ + 2 H2O + N-Carbamoylputrescine → Bicarbonate + Ammonium + Putrescine in the cytosol. N-carbamoylputrescine amidohydrolase, encoded by WP_025842898.1.
- CO2 + 5,10-Methylenetetrahydrofolate + NADH + Ammonium → Glycine + NAD+ + 5,6,7,8-Tetrahydrofolate in the cytosol. GLYCL 2 (EC 2.1.2.10), encoded by WP_025842629.1.

Subsystem: Nitrogen metabolism